AGORA2 Acinetobacter baumannii ABNIH23: Fatty acid synthesis
Organism: Acinetobacter baumannii ABNIH23
131 reactions and 28 genes.

1. 10-methyl-trans-undec-2-enoyl-ACPNAD+ oxidoreductase (A-specific), EC 1.3.1.9
   10-methyl-trans-undec-2-enoyl-ACP + proton + Nicotinamide adenine dinucleotide - reduced => 10-methyl-undecanoyl-ACP + Nicotinamide adenine dinucleotide  (cytosol)
   Genes: ABNIH23_RS25020

2. 10-methyl-undecanoyl-ACPmalonyl-[acyl-carrier-protein] C-acyltransferase (decarboxylating), EC 2.3.1.41
   10-methyl-undecanoyl-ACP + proton + Malonyl-[acyl-carrier protein] => 12-methyl-3-oxo-tridecanoyl-ACP + acyl carrier protein + Carbon dioxide  (cytosol)
   Genes: unknown gene and ABNIH23_RS29220

3. 12-methyl-3-oxo-tridecanoyl-ACPNADP+ oxidoreductase, EC 1.1.1.100
   12-methyl-3-oxo-tridecanoyl-ACP + proton + Nicotinamide adenine dinucleotide phosphate - reduced <=> 12-methyl-3-hydroxy-tridecanoyl-ACP + Nicotinamide adenine dinucleotide phosphate  (cytosol)
   Genes: ABNIH23_RS34000 or ABNIH23_RS21360 or ABNIH23_RS29320 or ABNIH23_RS25450 or ABNIH23_RS21295

4. Fatty-acyl-ACP synthase (n-C14:0ACP), reversed
   acyl carrier protein + Carbon dioxide + Water + Myristoyl-ACP (n-C14:0ACP) + 2 Nicotinamide adenine dinucleotide phosphate => Dodecanoyl-ACP (n-C12:0ACP) + 3 proton + Malonyl-[acyl-carrier protein] + 2 Nicotinamide adenine dinucleotide phosphate - reduced  (cytosol)

5. 3-oxoacyl-[acyl-carrier-protein] synthase (n-C14:0), EC 2.3.1.41
   Dodecanoyl-ACP (n-C12:0ACP) + proton + Malonyl-[acyl-carrier protein] => 3-Oxotetradecanoyl-[acyl-carrier protein] + acyl carrier protein + Carbon dioxide  (cytosol)
   Genes: (unknown gene and ABNIH23_RS29220) or (ABNIH23_RS31225 or ABNIH23_RS37225)

6. 3-oxoacyl-[acyl-carrier-protein] reductase (n-C14:0), EC 1.1.1.100
   3-Oxotetradecanoyl-[acyl-carrier protein] + proton + Nicotinamide adenine dinucleotide phosphate - reduced <=> (R)-3-Hydroxytetradecanoyl-[acyl-carrier protein] + Nicotinamide adenine dinucleotide phosphate  (cytosol)
   Genes: ABNIH23_RS25450 or ABNIH23_RS34000 or ABNIH23_RS29320 or ABNIH23_RS21360 or ABNIH23_RS21295

7. 3-hydroxyacyl-[acyl-carrier-protein] dehydratase (n-C14:0), EC 4.2.1.59
   (R)-3-Hydroxytetradecanoyl-[acyl-carrier protein] => Water + trans-Tetradec-2-enoyl-[acyl-carrier protein]  (cytosol)

8. enoyl-[acyl-carrier-protein] reductase (NADH) (n-C14:0), EC 1.3.1.9
   proton + Nicotinamide adenine dinucleotide - reduced + trans-Tetradec-2-enoyl-[acyl-carrier protein] => Myristoyl-ACP (n-C14:0ACP) + Nicotinamide adenine dinucleotide  (cytosol)
   Genes: ABNIH23_RS25020

9. 3-oxoacyl-[acyl-carrier-protein] synthase (n-C16:0), EC 2.3.1.41
   proton + Malonyl-[acyl-carrier protein] + Myristoyl-ACP (n-C14:0ACP) => 3-Oxohexadecanoyl-[acyl-carrier protein] + acyl carrier protein + Carbon dioxide  (cytosol)
   Genes: (unknown gene and ABNIH23_RS29220) or (ABNIH23_RS31225 or ABNIH23_RS37225)

10. 3-oxoacyl-[acyl-carrier-protein] reductase (n-C16:0), EC 1.1.1.100
   3-Oxohexadecanoyl-[acyl-carrier protein] + proton + Nicotinamide adenine dinucleotide phosphate - reduced <=> R-3-hydroxypalmitoyl-[acyl-carrier protein] + Nicotinamide adenine dinucleotide phosphate  (cytosol)
   Genes: ABNIH23_RS21295 or ABNIH23_RS25450 or ABNIH23_RS29320 or ABNIH23_RS34000 or ABNIH23_RS21360

11. 3-oxoacyl-[acyl-carrier-protein] synthase (n-C10:0), EC 2.3.1.41
   proton + Malonyl-[acyl-carrier protein] + Octanoyl-ACP (n-C8:0ACP) => 3-Oxodecanoyl-[acyl-carrier protein] + acyl carrier protein + Carbon dioxide  (cytosol)
   Genes: (ABNIH23_RS29220 and unknown gene) or (ABNIH23_RS31225 or ABNIH23_RS37225)

12. 3-oxoacyl-[acyl-carrier-protein] reductase (n-C10:0), EC 1.1.1.100
   3-Oxodecanoyl-[acyl-carrier protein] + proton + Nicotinamide adenine dinucleotide phosphate - reduced <=> (R)-3-Hydroxydecanoyl-[acyl-carrier protein] + Nicotinamide adenine dinucleotide phosphate  (cytosol)
   Genes: ABNIH23_RS34000 or ABNIH23_RS21360 or ABNIH23_RS29320 or ABNIH23_RS25450 or ABNIH23_RS21295

13. 3-hydroxyacyl-[acyl-carrier-protein] dehydratase (n-C10:0), EC 4.2.1.59
   (R)-3-Hydroxydecanoyl-[acyl-carrier protein] => Water + trans-Dec-2-enoyl-[acyl-carrier protein]  (cytosol)

14. enoyl-[acyl-carrier-protein] reductase (NADH) (n-C10:0), EC 1.3.1.9
   proton + Nicotinamide adenine dinucleotide - reduced + trans-Dec-2-enoyl-[acyl-carrier protein] => Decanoyl-ACP (n-C10:0ACP) + Nicotinamide adenine dinucleotide  (cytosol)
   Genes: ABNIH23_RS25020

15. 3-oxoacyl-[acyl-carrier-protein] synthase (n-C12:0), EC 2.3.1.41
   Decanoyl-ACP (n-C10:0ACP) + proton + Malonyl-[acyl-carrier protein] => 3-Oxododecanoyl-[acyl-carrier protein] + acyl carrier protein + Carbon dioxide  (cytosol)
   Genes: (ABNIH23_RS29220 and unknown gene) or (ABNIH23_RS31225 or ABNIH23_RS37225)

16. 3-oxoacyl-[acyl-carrier-protein] reductase (n-C12:0), EC 1.1.1.100
   3-Oxododecanoyl-[acyl-carrier protein] + proton + Nicotinamide adenine dinucleotide phosphate - reduced <=> (R)-3-Hydroxydodecanoyl-[acyl-carrier protein] + Nicotinamide adenine dinucleotide phosphate  (cytosol)
   Genes: ABNIH23_RS21295 or ABNIH23_RS21360 or ABNIH23_RS34000 or ABNIH23_RS29320 or ABNIH23_RS25450

17. 3-hydroxyacyl-[acyl-carrier-protein] dehydratase (n-C12:0), EC 4.2.1.59
   (R)-3-Hydroxydodecanoyl-[acyl-carrier protein] => Water + trans-Dodec-2-enoyl-[acyl-carrier protein]  (cytosol)

18. enoyl-[acyl-carrier-protein] reductase (NADH) (n-C12:0), EC 1.3.1.9
   proton + Nicotinamide adenine dinucleotide - reduced + trans-Dodec-2-enoyl-[acyl-carrier protein] => Dodecanoyl-ACP (n-C12:0ACP) + Nicotinamide adenine dinucleotide  (cytosol)
   Genes: ABNIH23_RS25020

19. 10-methyl-dodecanoyl-ACPmalonyl-[acyl-carrier-protein] C-acyltransferase (decarboxylating), EC 2.3.1.41
   10-methyl-dodecanoyl-ACP + proton + Malonyl-[acyl-carrier protein] => 12-methyl-3-oxo-tetra-decanoyl-ACP + acyl carrier protein + Carbon dioxide  (cytosol)
   Genes: unknown gene and ABNIH23_RS29220

20. 12-methyl-3-oxo-tetra-decanoyl-ACPNADP+ oxidoreductase, EC 1.1.1.100
   12-methyl-3-oxo-tetra-decanoyl-ACP + proton + Nicotinamide adenine dinucleotide phosphate - reduced <=> 12-methyl-3-hydroxy-tetra-decanoyl-ACP + Nicotinamide adenine dinucleotide phosphate  (cytosol)
   Genes: ABNIH23_RS21295 or ABNIH23_RS25450 or ABNIH23_RS34000 or ABNIH23_RS29320 or ABNIH23_RS21360

21. 12-methyl-3-hydroxy-tetra-decanoyl-ACP hydro-lyase, EC 4.2.1.59
   12-methyl-3-hydroxy-tetra-decanoyl-ACP => 12-methyl-trans-tetra-dec-2-enoyl-ACP + Water  (cytosol)

22. 12-methyl-trans-tetra-dec-2-enoyl-ACPNAD+ oxidoreductase (A-specific), EC 1.3.1.9
   12-methyl-trans-tetra-dec-2-enoyl-ACP + proton + Nicotinamide adenine dinucleotide - reduced => 12-methyl-tetra-decanoyl-ACP + Nicotinamide adenine dinucleotide  (cytosol)
   Genes: ABNIH23_RS25020

23. 12-methyl-tetra-decanoyl-ACPmalonyl-[acyl-carrier-protein] C-acyltransferase (decarboxylating), EC 2.3.1.41
   12-methyl-tetra-decanoyl-ACP + proton + Malonyl-[acyl-carrier protein] => 14-methyl-3-oxo-hexa-decanoyl-ACP + acyl carrier protein + Carbon dioxide  (cytosol)
   Genes: ABNIH23_RS29220 and unknown gene

24. 14-methyl-3-oxo-hexa-decanoyl-ACPNADP+ oxidoreductase, EC 1.1.1.100
   14-methyl-3-oxo-hexa-decanoyl-ACP + proton + Nicotinamide adenine dinucleotide phosphate - reduced <=> 14-methyl-3-hydroxy-hexa-decanoyl-ACP + Nicotinamide adenine dinucleotide phosphate  (cytosol)
   Genes: ABNIH23_RS34000 or ABNIH23_RS29320 or ABNIH23_RS21360 or ABNIH23_RS25450 or ABNIH23_RS21295

25. 14-methyl-3-hydroxy-hexa-decanoyl-ACP hydro-lyase, EC 4.2.1.59
   14-methyl-3-hydroxy-hexa-decanoyl-ACP => 14-methyl-trans-hexa-dec-2-enoyl-ACP + Water  (cytosol)

26. 14-methyl-trans-hexa-dec-2-enoyl-ACPNAD+ oxidoreductase (A-specific), EC 1.3.1.9
   14-methyl-trans-hexa-dec-2-enoyl-ACP + proton + Nicotinamide adenine dinucleotide - reduced => 14-methyl-hexa-decanoyl-ACP + Nicotinamide adenine dinucleotide  (cytosol)
   Genes: ABNIH23_RS25020

27. 11-methyl-dodecanoyl-ACPmalonyl-[acyl-carrier-protein] C-acyltransferase (decarboxylating), EC 2.3.1.41
   11-methyl-dodecanoyl-ACP + proton + Malonyl-[acyl-carrier protein] => 13-methyl-3-oxo-tetra-decanoyl-ACP + acyl carrier protein + Carbon dioxide  (cytosol)
   Genes: ABNIH23_RS29220 and unknown gene

28. 13-methyl-3-oxo-tetra-decanoyl-ACPNADP+ oxidoreductase, EC 1.1.1.100
   13-methyl-3-oxo-tetra-decanoyl-ACP + proton + Nicotinamide adenine dinucleotide phosphate - reduced <=> 13-methyl-3-hydroxy-tetra-decanoyl-ACP + Nicotinamide adenine dinucleotide phosphate  (cytosol)
   Genes: ABNIH23_RS25450 or ABNIH23_RS21360 or ABNIH23_RS34000 or ABNIH23_RS29320 or ABNIH23_RS21295

29. 13-methyl-3-hydroxy-tetra-decanoyl-ACP hydro-lyase, EC 4.2.1.59
   13-methyl-3-hydroxy-tetra-decanoyl-ACP => 13-methyl-trans-tetra-dec-2-enoyl-ACP + Water  (cytosol)

30. 13-methyl-trans-tetra-dec-2-enoyl-ACPNAD+ oxidoreductase (A-specific), EC 1.3.1.9
   13-methyl-trans-tetra-dec-2-enoyl-ACP + proton + Nicotinamide adenine dinucleotide - reduced => 13-methyl-tetra-decanoyl-ACP + Nicotinamide adenine dinucleotide  (cytosol)
   Genes: ABNIH23_RS25020

31. 13-methyl-tetra-decanoyl-ACPmalonyl-[acyl-carrier-protein] C-acyltransferase (decarboxylating), EC 2.3.1.41
   13-methyl-tetra-decanoyl-ACP + proton + Malonyl-[acyl-carrier protein] => 15-methyl-3-oxo-hexa-decanoyl-ACP + acyl carrier protein + Carbon dioxide  (cytosol)
   Genes: ABNIH23_RS29220 and unknown gene

32. 15-methyl-3-oxo-hexa-decanoyl-ACPNADP+ oxidoreductase, EC 1.1.1.100
   15-methyl-3-oxo-hexa-decanoyl-ACP + proton + Nicotinamide adenine dinucleotide phosphate - reduced <=> 15-methyl-3-hydroxy-hexa-decanoyl-ACP + Nicotinamide adenine dinucleotide phosphate  (cytosol)
   Genes: ABNIH23_RS21295 or ABNIH23_RS29320 or ABNIH23_RS34000 or ABNIH23_RS21360 or ABNIH23_RS25450

33. 15-methyl-3-hydroxy-hexa-decanoyl-ACP hydro-lyase, EC 4.2.1.59
   15-methyl-3-hydroxy-hexa-decanoyl-ACP => 15-methyl-trans-hexa-dec-2-enoyl-ACP + Water  (cytosol)

34. 15-methyl-trans-hexa-dec-2-enoyl-ACPNAD+ oxidoreductase (A-specific), EC 1.3.1.9
   15-methyl-trans-hexa-dec-2-enoyl-ACP + proton + Nicotinamide adenine dinucleotide - reduced => 15-methyl-hexa-decanoyl-ACP + Nicotinamide adenine dinucleotide  (cytosol)
   Genes: ABNIH23_RS25020

35. 12-methyl-tridecanoyl-ACPmalonyl-[acyl-carrier-protein] C-acyltransferase (decarboxylating), EC 2.3.1.41
   12-methyl-tridecanoyl-ACP + proton + Malonyl-[acyl-carrier protein] => 14-methyl-3-oxo-pentadecanoyl-ACP + acyl carrier protein + Carbon dioxide  (cytosol)
   Genes: ABNIH23_RS29220 and unknown gene

36. 14-methyl-3-oxo-pentadecanoyl-ACPNADP+ oxidoreductase, EC 1.1.1.100
   14-methyl-3-oxo-pentadecanoyl-ACP + proton + Nicotinamide adenine dinucleotide phosphate - reduced <=> 14-methyl-3-hydroxy-pentadecanoyl-ACP + Nicotinamide adenine dinucleotide phosphate  (cytosol)
   Genes: ABNIH23_RS21295 or ABNIH23_RS25450 or ABNIH23_RS21360 or ABNIH23_RS34000 or ABNIH23_RS29320

37. 3-oxoacyl-[acyl-carrier-protein] synthase (n-C18:0), EC 2.3.1.41
   proton + Malonyl-[acyl-carrier protein] + Palmitoyl-ACP (n-C16:0ACP) => 3-Oxooctadecanoyl-[acyl-carrier protein] + acyl carrier protein + Carbon dioxide  (cytosol)
   Genes: unknown gene and ABNIH23_RS29220

38. 3-oxoacyl-[acyl-carrier-protein] reductase (n-C18:0), EC 1.1.1.100
   3-Oxooctadecanoyl-[acyl-carrier protein] + proton + Nicotinamide adenine dinucleotide phosphate - reduced <=> (R)-3-Hydroxyoctadecanoyl-[acyl-carrier protein] + Nicotinamide adenine dinucleotide phosphate  (cytosol)
   Genes: ABNIH23_RS21295 or ABNIH23_RS25450 or ABNIH23_RS34000 or ABNIH23_RS29320 or ABNIH23_RS21360

39. 3-hydroxyacyl-[acyl-carrier-protein] dehydratase (n-C18:0), EC 4.2.1.59
   (R)-3-Hydroxyoctadecanoyl-[acyl-carrier protein] => Water + trans-octadec-2-enoyl-[acyl-carrier protein]  (cytosol)

40. enoyl-[acyl-carrier-protein] reductase (NADH) (n-C18:0), EC 1.3.1.9
   proton + Nicotinamide adenine dinucleotide - reduced + trans-octadec-2-enoyl-[acyl-carrier protein] => Nicotinamide adenine dinucleotide + Octadecanoyl-ACP (n-C18:0ACP)  (cytosol)
   Genes: ABNIH23_RS25020

41. 2-methylpropionyl-ACPmalonyl-[acyl-carrier-protein] C-acyltransferase (decarboxylating), EC 2.3.1.41
   2-methylpropionyl-ACP,isobutyryl-ACP + proton + Malonyl-[acyl-carrier protein] => 4-methyl-3-oxo-pentanoyl-ACP + acyl carrier protein + Carbon dioxide  (cytosol)
   Genes: unknown gene and ABNIH23_RS29220

42. 4-methyl-3-oxo-pentanoyl-ACPNADP+ oxidoreductase, EC 1.1.1.100
   4-methyl-3-oxo-pentanoyl-ACP + proton + Nicotinamide adenine dinucleotide phosphate - reduced <=> 4-methyl-3-hydroxy-pentanoyl-ACP + Nicotinamide adenine dinucleotide phosphate  (cytosol)
   Genes: ABNIH23_RS21360 or ABNIH23_RS34000 or ABNIH23_RS29320 or ABNIH23_RS25450 or ABNIH23_RS21295

43. 3-methylbutanoyl-ACPmalonyl-[acyl-carrier-protein] C-acyltransferase (decarboxylating), EC 2.3.1.41
   3-methylbutanoyl-ACP,isovaleryl-ACP + proton + Malonyl-[acyl-carrier protein] => 5-methyl-3-oxo-hexanoyl-ACP + acyl carrier protein + Carbon dioxide  (cytosol)
   Genes: ABNIH23_RS29220 and unknown gene

44. 5-methyl-3-oxo-hexanoyl-ACPNADP+ oxidoreductase, EC 1.1.1.100
   5-methyl-3-oxo-hexanoyl-ACP + proton + Nicotinamide adenine dinucleotide phosphate - reduced <=> 5-methyl-3-hydroxy-hexanoyl-ACP + Nicotinamide adenine dinucleotide phosphate  (cytosol)
   Genes: ABNIH23_RS25450 or ABNIH23_RS34000 or ABNIH23_RS21360 or ABNIH23_RS29320 or ABNIH23_RS21295

45. 5-methyl-3-hydroxy-hexanoyl-ACP hydro-lyase, EC 4.2.1.59
   5-methyl-3-hydroxy-hexanoyl-ACP => 5-methyl-trans-hex-2-enoyl-ACP + Water  (cytosol)

46. 5-methyl-trans-hex-2-enoyl-ACPNAD+ oxidoreductase (A-specific), EC 1.3.1.9
   5-methyl-trans-hex-2-enoyl-ACP + proton + Nicotinamide adenine dinucleotide - reduced => 5-methyl-hexanoyl-ACP + Nicotinamide adenine dinucleotide  (cytosol)
   Genes: ABNIH23_RS25020

47. 5-methyl-hexanoyl-ACPmalonyl-[acyl-carrier-protein] C-acyltransferase (decarboxylating), EC 2.3.1.41
   5-methyl-hexanoyl-ACP + proton + Malonyl-[acyl-carrier protein] => 7-methyl-3-oxo-octanoyl-ACP + acyl carrier protein + Carbon dioxide  (cytosol)
   Genes: ABNIH23_RS29220 and unknown gene

48. 7-methyl-3-oxo-octanoyl-ACPNADP+ oxidoreductase, EC 1.1.1.100
   7-methyl-3-oxo-octanoyl-ACP + proton + Nicotinamide adenine dinucleotide phosphate - reduced <=> 7-methyl-3-hydroxy-octanoyl-ACP + Nicotinamide adenine dinucleotide phosphate  (cytosol)
   Genes: ABNIH23_RS34000 or ABNIH23_RS29320 or ABNIH23_RS21360 or ABNIH23_RS25450 or ABNIH23_RS21295

49. 7-methyl-3-hydroxy-octanoyl-ACP hydro-lyase, EC 4.2.1.59
   7-methyl-3-hydroxy-octanoyl-ACP => 7-methyl-trans-oct-2-enoyl-ACP + Water  (cytosol)

50. 7-methyl-trans-oct-2-enoyl-ACPNAD+ oxidoreductase (A-specific), EC 1.3.1.9
   7-methyl-trans-oct-2-enoyl-ACP + proton + Nicotinamide adenine dinucleotide - reduced => 7-methyl-octanoyl-ACP + Nicotinamide adenine dinucleotide  (cytosol)
   Genes: ABNIH23_RS25020

51. 7-methyl-octanoyl-ACPmalonyl-[acyl-carrier-protein] C-acyltransferase (decarboxylating), EC 2.3.1.41
   7-methyl-octanoyl-ACP + proton + Malonyl-[acyl-carrier protein] => 9-methyl-3-oxo-decanoyl-ACP + acyl carrier protein + Carbon dioxide  (cytosol)
   Genes: unknown gene and ABNIH23_RS29220

52. 9-methyl-3-oxo-decanoyl-ACPNADP+ oxidoreductase, EC 1.1.1.100
   9-methyl-3-oxo-decanoyl-ACP + proton + Nicotinamide adenine dinucleotide phosphate - reduced <=> 9-methyl-3-hydroxy-decanoyl-ACP + Nicotinamide adenine dinucleotide phosphate  (cytosol)
   Genes: ABNIH23_RS25450 or ABNIH23_RS29320 or ABNIH23_RS34000 or ABNIH23_RS21360 or ABNIH23_RS21295

53. 9-methyl-3-hydroxy-decanoyl-ACP hydro-lyase, EC 4.2.1.59
   9-methyl-3-hydroxy-decanoyl-ACP => 9-methyl-trans-dec-2-enoyl-ACP + Water  (cytosol)

54. 9-methyl-trans-dec-2-enoyl-ACPNAD+ oxidoreductase (A-specific), EC 1.3.1.9
   9-methyl-trans-dec-2-enoyl-ACP + proton + Nicotinamide adenine dinucleotide - reduced => 9-methyl-decanoyl-ACP + Nicotinamide adenine dinucleotide  (cytosol)
   Genes: ABNIH23_RS25020

55. 9-methyl-decanoyl-ACPmalonyl-[acyl-carrier-protein] C-acyltransferase (decarboxylating), EC 2.3.1.41
   9-methyl-decanoyl-ACP + proton + Malonyl-[acyl-carrier protein] => 11-methyl-3-oxo-dodecanoyl-ACP + acyl carrier protein + Carbon dioxide  (cytosol)
   Genes: ABNIH23_RS29220 and unknown gene

56. 11-methyl-3-oxo-dodecanoyl-ACPNADP+ oxidoreductase, EC 1.1.1.100
   11-methyl-3-oxo-dodecanoyl-ACP + proton + Nicotinamide adenine dinucleotide phosphate - reduced <=> 11-methyl-3-hydroxy-dodecanoyl-ACP + Nicotinamide adenine dinucleotide phosphate  (cytosol)
   Genes: ABNIH23_RS21295 or ABNIH23_RS29320 or ABNIH23_RS34000 or ABNIH23_RS21360 or ABNIH23_RS25450

57. 11-methyl-3-hydroxy-dodecanoyl-ACP hydro-lyase, EC 4.2.1.59
   11-methyl-3-hydroxy-dodecanoyl-ACP => 11-methyl-trans-dodec-2-enoyl-ACP + Water  (cytosol)

58. 11-methyl-trans-dodec-2-enoyl-ACPNAD+ oxidoreductase (A-specific), EC 1.3.1.9
   11-methyl-trans-dodec-2-enoyl-ACP + proton + Nicotinamide adenine dinucleotide - reduced => 11-methyl-dodecanoyl-ACP + Nicotinamide adenine dinucleotide  (cytosol)
   Genes: ABNIH23_RS25020

59. 4-methyl-3-oxo-hexanoyl-ACPmalonyl-[acyl-carrier-protein] C-acyltransferase (decarboxylating), EC 2.3.1.41
   2-methylbutanoyl-ACP,2-methylbutyryl-ACP + proton + Malonyl-[acyl-carrier protein] => 4-methyl-3-oxo-hexanoyl-ACP + acyl carrier protein + Carbon dioxide  (cytosol)
   Genes: ABNIH23_RS29220 and unknown gene

60. 4-methyl-3-oxo-hexanoyl-ACPNADP+ oxidoreductase, EC 1.1.1.100
   4-methyl-3-oxo-hexanoyl-ACP + proton + Nicotinamide adenine dinucleotide phosphate - reduced <=> 4-methyl-3-hydroxy-hexanoyl-ACP + Nicotinamide adenine dinucleotide phosphate  (cytosol)
   Genes: ABNIH23_RS34000 or ABNIH23_RS21360 or ABNIH23_RS29320 or ABNIH23_RS25450 or ABNIH23_RS21295

61. 4-methyl-3-hydroxy-hexanoyl-ACP hydro-lyase, EC 4.2.1.59
   4-methyl-3-hydroxy-hexanoyl-ACP => 4-methyl-trans-hex-2-enoyl-ACP + Water  (cytosol)

62. 4-methyl-trans-hex-2-enoyl-ACPNAD+ oxidoreductase (A-specific), EC 1.3.1.9
   4-methyl-trans-hex-2-enoyl-ACP + proton + Nicotinamide adenine dinucleotide - reduced => 4-methyl-hexanoyl-ACP + Nicotinamide adenine dinucleotide  (cytosol)
   Genes: ABNIH23_RS25020

63. 4-methyl-hexanoyl-ACPmalonyl-[acyl-carrier-protein] C-acyltransferase (decarboxylating), EC 2.3.1.41
   4-methyl-hexanoyl-ACP + proton + Malonyl-[acyl-carrier protein] => 6-methyl-3-oxo-octanoyl-ACP + acyl carrier protein + Carbon dioxide  (cytosol)
   Genes: ABNIH23_RS29220 and unknown gene

64. 6-methyl-3-oxo-octanoyl-ACPNADP+ oxidoreductase, EC 1.1.1.100
   6-methyl-3-oxo-octanoyl-ACP + proton + Nicotinamide adenine dinucleotide phosphate - reduced <=> 6-methyl-3-hydroxy-octanoyl-ACP + Nicotinamide adenine dinucleotide phosphate  (cytosol)
   Genes: ABNIH23_RS34000 or ABNIH23_RS29320 or ABNIH23_RS21360 or ABNIH23_RS25450 or ABNIH23_RS21295

65. 6-methyl-3-hydroxy-octanoyl-ACP hydro-lyase, EC 4.2.1.59
   6-methyl-3-hydroxy-octanoyl-ACP => 6-methyl-trans-oct-2-enoyl-ACP + Water  (cytosol)

66. 6-methyl-trans-oct-2-enoyl-ACPNAD+ oxidoreductase (A-specific), EC 1.3.1.9
   6-methyl-trans-oct-2-enoyl-ACP + proton + Nicotinamide adenine dinucleotide - reduced => 6-methyl-octanoyl-ACP + Nicotinamide adenine dinucleotide  (cytosol)
   Genes: ABNIH23_RS25020

67. 6-methyl-octanoyl-ACPmalonyl-[acyl-carrier-protein] C-acyltransferase (decarboxylating), EC 2.3.1.41
   6-methyl-octanoyl-ACP + proton + Malonyl-[acyl-carrier protein] => 8-methyl-3-oxo-decanoyl-ACP + acyl carrier protein + Carbon dioxide  (cytosol)
   Genes: unknown gene and ABNIH23_RS29220

68. 8-methyl-3-oxo-decanoyl-ACPNADP+ oxidoreductase, EC 1.1.1.100
   8-methyl-3-oxo-decanoyl-ACP + proton + Nicotinamide adenine dinucleotide phosphate - reduced <=> 8-methyl-3-hydroxy-decanoyl-ACP + Nicotinamide adenine dinucleotide phosphate  (cytosol)
   Genes: ABNIH23_RS21295 or ABNIH23_RS29320 or ABNIH23_RS34000 or ABNIH23_RS21360 or ABNIH23_RS25450

69. 8-methyl-3-hydroxy-decanoyl-ACP hydro-lyase, EC 4.2.1.59
   8-methyl-3-hydroxy-decanoyl-ACP => 8-methyl-trans-dec-2-enoyl-ACP + Water  (cytosol)

70. 8-methyl-trans-dec-2-enoyl-ACPNAD+ oxidoreductase (A-specific), EC 1.3.1.9
   8-methyl-trans-dec-2-enoyl-ACP + proton + Nicotinamide adenine dinucleotide - reduced => 8-methyl-decanoyl-ACP + Nicotinamide adenine dinucleotide  (cytosol)
   Genes: ABNIH23_RS25020

71. 8-methyl-decanoyl-ACPmalonyl-[acyl-carrier-protein] C-acyltransferase (decarboxylating), EC 2.3.1.41
   8-methyl-decanoyl-ACP + proton + Malonyl-[acyl-carrier protein] => 10-methyl-3-oxo-dodecanoyl-ACP + acyl carrier protein + Carbon dioxide  (cytosol)
   Genes: unknown gene and ABNIH23_RS29220

72. 10-methyl-3-oxo-dodecanoyl-ACPNADP+ oxidoreductase, EC 1.1.1.100
   10-methyl-3-oxo-dodecanoyl-ACP + proton + Nicotinamide adenine dinucleotide phosphate - reduced <=> 10-methyl-3-hydroxy-dodecanoyl-ACP + Nicotinamide adenine dinucleotide phosphate  (cytosol)
   Genes: ABNIH23_RS34000 or ABNIH23_RS21360 or ABNIH23_RS29320 or ABNIH23_RS25450 or ABNIH23_RS21295

73. 10-methyl-3-hydroxy-dodecanoyl-ACP hydro-lyase, EC 4.2.1.59
   10-methyl-3-hydroxy-dodecanoyl-ACP => 10-methyl-trans-dodec-2-enoyl-ACP + Water  (cytosol)

74. 10-methyl-trans-dodec-2-enoyl-ACPNAD+ oxidoreductase (A-specific), EC 1.3.1.9
   10-methyl-trans-dodec-2-enoyl-ACP + proton + Nicotinamide adenine dinucleotide - reduced => 10-methyl-dodecanoyl-ACP + Nicotinamide adenine dinucleotide  (cytosol)
   Genes: ABNIH23_RS25020

75. 4-methyl-pentanoyl-ACPmalonyl-[acyl-carrier-protein] C-acyltransferase (decarboxylating), EC 2.3.1.41
   4-methyl-pentanoyl-ACP + proton + Malonyl-[acyl-carrier protein] => 6-methyl-3-oxo-heptanoyl-ACP + acyl carrier protein + Carbon dioxide  (cytosol)
   Genes: ABNIH23_RS29220 and unknown gene

76. 6-methyl-3-oxo-heptanoyl-ACPNADP+ oxidoreductase, EC 1.1.1.100
   6-methyl-3-oxo-heptanoyl-ACP + proton + Nicotinamide adenine dinucleotide phosphate - reduced <=> 6-methyl-3-hydroxy-heptanoyl-ACP + Nicotinamide adenine dinucleotide phosphate  (cytosol)
   Genes: ABNIH23_RS21295 or ABNIH23_RS21360 or ABNIH23_RS34000 or ABNIH23_RS29320 or ABNIH23_RS25450

77. 3-oxoacyl-[acyl-carrier-protein] synthase (n-C6:0), EC 2.3.1.41
   Butyryl-ACP (n-C4:0ACP) + proton + Malonyl-[acyl-carrier protein] => 3-Oxohexanoyl-[acyl-carrier protein] + acyl carrier protein + Carbon dioxide  (cytosol)
   Genes: (ABNIH23_RS29220 and unknown gene) or (ABNIH23_RS31225 or ABNIH23_RS37225)

78. 3-oxoacyl-[acyl-carrier-protein] reductase (n-C6:0), EC 1.1.1.100
   3-Oxohexanoyl-[acyl-carrier protein] + proton + Nicotinamide adenine dinucleotide phosphate - reduced <=> (R)-3-Hydroxyhexanoyl-[acyl-carrier protein] + Nicotinamide adenine dinucleotide phosphate  (cytosol)
   Genes: ABNIH23_RS34000 or ABNIH23_RS29320 or ABNIH23_RS21360 or ABNIH23_RS25450 or ABNIH23_RS21295

79. 3-hydroxyacyl-[acyl-carrier-protein] dehydratase (n-C6:0), EC 4.2.1.59
   (R)-3-Hydroxyhexanoyl-[acyl-carrier protein] => Water + trans-Hex-2-enoyl-[acyl-carrier protein]  (cytosol)

80. enoyl-[acyl-carrier-protein] reductase (NADH) (n-C6:0), EC 1.3.1.9
   proton + Nicotinamide adenine dinucleotide - reduced + trans-Hex-2-enoyl-[acyl-carrier protein] => Hexanoyl-ACP (n-C6:0ACP) + Nicotinamide adenine dinucleotide  (cytosol)
   Genes: ABNIH23_RS25020

81. 3-oxoacyl-[acyl-carrier-protein] synthase (n-C8:0), EC 2.3.1.41
   proton + Hexanoyl-ACP (n-C6:0ACP) + Malonyl-[acyl-carrier protein] => 3-Oxooctanoyl-[acyl-carrier protein] + acyl carrier protein + Carbon dioxide  (cytosol)
   Genes: (ABNIH23_RS29220 and unknown gene) or (ABNIH23_RS31225 or ABNIH23_RS37225)

82. 3-oxoacyl-[acyl-carrier-protein] reductase (n-C8:0), EC 1.1.1.100
   3-Oxooctanoyl-[acyl-carrier protein] + proton + Nicotinamide adenine dinucleotide phosphate - reduced <=> (R)-3-Hydroxyoctanoyl-[acyl-carrier protein] + Nicotinamide adenine dinucleotide phosphate  (cytosol)
   Genes: ABNIH23_RS25450 or ABNIH23_RS29320 or ABNIH23_RS34000 or ABNIH23_RS21360 or ABNIH23_RS21295

83. 3-hydroxyacyl-[acyl-carrier-protein] dehydratase (n-C8:0), EC 4.2.1.59
   (R)-3-Hydroxyoctanoyl-[acyl-carrier protein] => Water + trans-Oct-2-enoyl-[acyl-carrier protein]  (cytosol)

84. enoyl-[acyl-carrier-protein] reductase (NADH) (n-C8:0), EC 1.3.1.9
   proton + Nicotinamide adenine dinucleotide - reduced + trans-Oct-2-enoyl-[acyl-carrier protein] => Nicotinamide adenine dinucleotide + Octanoyl-ACP (n-C8:0ACP)  (cytosol)
   Genes: ABNIH23_RS25020

85. 6-methyl-heptanoyl-ACPmalonyl-[acyl-carrier-protein] C-acyltransferase (decarboxylating), EC 2.3.1.41
   6-methyl-heptanoyl-ACP + proton + Malonyl-[acyl-carrier protein] => 8-methyl-3-oxo-nonanoyl-ACP + acyl carrier protein + Carbon dioxide  (cytosol)
   Genes: ABNIH23_RS29220 and unknown gene

86. 8-methyl-3-oxo-nonanoyl-ACPNADP+ oxidoreductase, EC 1.1.1.100
   8-methyl-3-oxo-nonanoyl-ACP + proton + Nicotinamide adenine dinucleotide phosphate - reduced <=> 8-methyl-3-hydroxy-nonanoyl-ACP + Nicotinamide adenine dinucleotide phosphate  (cytosol)
   Genes: ABNIH23_RS21295 or ABNIH23_RS34000 or ABNIH23_RS29320 or ABNIH23_RS21360 or ABNIH23_RS25450

87. 8-methyl-nonanoyl-ACPmalonyl-[acyl-carrier-protein] C-acyltransferase (decarboxylating), EC 2.3.1.41
   8-methyl-nonanoyl-ACP + proton + Malonyl-[acyl-carrier protein] => 10-methyl-3-oxo-undecanoyl-ACP + acyl carrier protein + Carbon dioxide  (cytosol)
   Genes: unknown gene and ABNIH23_RS29220

88. 10-methyl-3-oxo-undecanoyl-ACPNADP+ oxidoreductase, EC 1.1.1.100
   10-methyl-3-oxo-undecanoyl-ACP + proton + Nicotinamide adenine dinucleotide phosphate - reduced <=> 10-methyl-3-hydroxy-undecanoyl-ACP + Nicotinamide adenine dinucleotide phosphate  (cytosol)
   Genes: ABNIH23_RS34000 or ABNIH23_RS29320 or ABNIH23_RS21360 or ABNIH23_RS25450 or ABNIH23_RS21295

89. beta-ketoacyl-ACP synthase, EC 2.3.1.41
   Acetyl-ACP + proton + Malonyl-[acyl-carrier protein] => acyl carrier protein + Acetoacetyl-ACP + Carbon dioxide  (cytosol)
   Genes: (ABNIH23_RS29220 and unknown gene) or (ABNIH23_RS31225 or ABNIH23_RS37225)

90. 3-oxoacyl-[acyl-carrier-protein] reductase (n-C4:0), EC 1.1.1.100
   Acetoacetyl-ACP + proton + Nicotinamide adenine dinucleotide phosphate - reduced <=> (3R)-3-Hydroxyacyl-[acyl-carrier protein] + Nicotinamide adenine dinucleotide phosphate  (cytosol)
   Genes: ABNIH23_RS21295 or ABNIH23_RS25450 or ABNIH23_RS34000 or ABNIH23_RS21360 or ABNIH23_RS29320

91. 3-hydroxyacyl-[acyl-carrier-protein] dehydratase (n-C4:0), EC 4.2.1.59
   (3R)-3-Hydroxyacyl-[acyl-carrier protein] => But-2-enoyl-[acyl-carrier protein] + Water  (cytosol)

92. enoyl-[acyl-carrier-protein] reductase (NADH) (n-C4:0), EC 1.3.1.9
   But-2-enoyl-[acyl-carrier protein] + proton + Nicotinamide adenine dinucleotide - reduced => Butyryl-ACP (n-C4:0ACP) + Nicotinamide adenine dinucleotide  (cytosol)
   Genes: ABNIH23_RS25020

93. 12-methyl-trans-tridec-2-enoyl-ACPNAD+ oxidoreductase (A-specific), EC 1.3.1.9
   12-methyl-trans-tridec-2-enoyl-ACP + proton + Nicotinamide adenine dinucleotide - reduced => 12-methyl-tridecanoyl-ACP + Nicotinamide adenine dinucleotide  (cytosol)
   Genes: ABNIH23_RS25020

94. 14-methyl-trans-pentadec-2-enoyl-ACPNAD+ oxidoreductase (A-specific), EC 1.3.1.9
   14-methyl-trans-pentadec-2-enoyl-ACP + proton + Nicotinamide adenine dinucleotide - reduced => 14-methyl-pentadecanoyl-ACP + Nicotinamide adenine dinucleotide  (cytosol)
   Genes: ABNIH23_RS25020

95. enoyl-[acyl-carrier-protein] reductase (NADH) (n-C16:0), EC 1.3.1.9
   proton + Nicotinamide adenine dinucleotide - reduced + trans-Hexadec-2-enoyl-[acyl-carrier protein] => Nicotinamide adenine dinucleotide + Palmitoyl-ACP (n-C16:0ACP)  (cytosol)
   Genes: ABNIH23_RS25020

96. 4-methyl-trans-pent-2-enoyl-ACPNAD+ oxidoreductase (A-specific), EC 1.3.1.9
   4-methyl-trans-pent-2-enoyl-ACP + proton + Nicotinamide adenine dinucleotide - reduced => 4-methyl-pentanoyl-ACP + Nicotinamide adenine dinucleotide  (cytosol)
   Genes: ABNIH23_RS25020

97. 6-methyl-trans-hept-2-enoyl-ACPNAD+ oxidoreductase (A-specific), EC 1.3.1.9
   6-methyl-trans-hept-2-enoyl-ACP + proton + Nicotinamide adenine dinucleotide - reduced => 6-methyl-heptanoyl-ACP + Nicotinamide adenine dinucleotide  (cytosol)
   Genes: ABNIH23_RS25020

98. 8-methyl-trans-non-2-enoyl-ACPNAD+ oxidoreductase (A-specific), EC 1.3.1.9
   8-methyl-trans-non-2-enoyl-ACP + proton + Nicotinamide adenine dinucleotide - reduced => 8-methyl-nonanoyl-ACP + Nicotinamide adenine dinucleotide  (cytosol)
   Genes: ABNIH23_RS25020

99. 3-hydroxyacyl-CoA dehydratase (3-hydroxyisobutyryl-CoA), EC 4.2.1.17
   2-Methylprop-2-enoyl-CoA + Water => (S)-3-Hydroxyisobutyryl-CoA  (cytosol)
   Genes: ABNIH23_RS31320 or ABNIH23_RS21230 or ABNIH23_RS20955 or ABNIH23_RS26375 or ABNIH23_RS38430 or ABNIH23_RS23475

100. 2-Methylprop-2-enoyl-CoA (2-Methylbut-2-enoyl-CoA), EC 4.2.1.17
   2-methylcrotonoyl-CoA(4-) + Water <=> (2S,3S)-3-hydroxy-2-methylbutanoyl-CoA(4-)  (cytosol)
   Genes: (ABNIH23_RS21230 or ABNIH23_RS31320 or ABNIH23_RS38430 or ABNIH23_RS23475 or ABNIH23_RS20955 or ABNIH23_RS26375) or ABNIH23_RS26560

101. 3-hydroxyacyl-CoA dehydrogenase (2-Methylacetoacetyl-CoA), EC 1.1.1.35
   (2S,3S)-3-hydroxy-2-methylbutanoyl-CoA(4-) + Nicotinamide adenine dinucleotide <=> 2-methylacetoacetyl-CoA(4-) + proton + Nicotinamide adenine dinucleotide - reduced  (cytosol)
   Genes: (ABNIH23_RS29695 or ABNIH23_RS38430 or ABNIH23_RS26825 or ABNIH23_RS26350 or ABNIH23_RS26560) and ABNIH23_RS26560

102. Fatty-Acid- Coenzyme A Ligase (Tetradecanoate), EC 6.2.1.3
   ATP + Coenzyme A + tetradecanoate (n-C14:0) => AMP + Diphosphate + Tetradecanoyl-CoA (n-C14:0CoA)  (cytosol)
   Genes: ABNIH23_RS31585 or ABNIH23_RS34100 or ABNIH23_RS33355

103. C160 Fatty Acid Activation, EC 6.2.1.3
   ATP + Coenzyme A + Hexadecanoate (n-C16:0) => AMP + Palmitoyl-CoA (n-C16:0CoA) + Diphosphate  (cytosol)
   Genes: ABNIH23_RS33355 or ABNIH23_RS34100 or ABNIH23_RS31585

104. Fatty-Acid- Coenzyme A Ligase (Hexadecenoate)
   ATP + Coenzyme A + Hexadecenoate (n-C16:1) <=> AMP + Hexadecenoyl-CoA (n-C16:1CoA) + Diphosphate  (cytosol)
   Genes: ABNIH23_RS33355 or ABNIH23_RS34100 or ABNIH23_RS31585

105. C180 Fatty Acid Activation, EC 6.2.1.3
   ATP + Coenzyme A + octadecanoate (n-C18:0) => AMP + Diphosphate + Stearoyl-CoA (n-C18:0CoA)  (cytosol)
   Genes: ABNIH23_RS33355 or ABNIH23_RS31585 or ABNIH23_RS34100

106. C181 Fatty Acid Activation, EC 6.2.1.3
   ATP + Coenzyme A + octadecenoate (n-C18:1) => AMP + Octadecenoyl-CoA (n-C18:1CoA) + Diphosphate  (cytosol)
   Genes: ABNIH23_RS31585 or ABNIH23_RS34100 or ABNIH23_RS33355

107. fatty-acid--CoA ligase (ANTEISO15), EC 6.2.1.3
   ATP + Coenzyme A + Fatty acid (Anteiso-C15:0) <=> fa4coa,Anteiso-C15:0 CoA Anteisopentadecanoyl-CoA + AMP + Diphosphate  (cytosol)
   Genes: ABNIH23_RS34100 or ABNIH23_RS31585 or ABNIH23_RS33355

108. fatty-acid--CoA ligase (ANTEISO17), EC 6.2.1.3
   ATP + Coenzyme A + Fatty acid (Anteiso-C17:0) <=> fa12coa,Anteiso-C17:0 CoA Anteisoheptadecanoyl-CoA + AMP + Diphosphate  (cytosol)
   Genes: ABNIH23_RS33355 or ABNIH23_RS34100 or ABNIH23_RS31585

109. fatty-acid--CoA ligase (ISO14), EC 6.2.1.3
   ATP + Coenzyme A + Fatty acid (Iso-C14:0) <=> AMP + fa1coa,Iso-C14:0 CoA Isotetradecanoyl-CoA + Diphosphate  (cytosol)
   Genes: ABNIH23_RS31585 or ABNIH23_RS34100 or ABNIH23_RS33355

110. fatty-acid--CoA ligase (ISO15), EC 6.2.1.3
   ATP + Coenzyme A + Fatty acid (Iso-C15:0) <=> AMP + fa3coa,Iso-C15:0 CoA Isopentadecanoyl-CoA + Diphosphate  (cytosol)
   Genes: ABNIH23_RS34100 or ABNIH23_RS31585 or ABNIH23_RS33355

111. fatty-acid--CoA ligase (ISO16), EC 6.2.1.3
   ATP + Coenzyme A + Fatty acid (iso-C16:0) <=> AMP + fa6coa,Iso-C16:0 CoA Isohexadecanoyl-CoA + Diphosphate  (cytosol)
   Genes: ABNIH23_RS34100 or ABNIH23_RS31585 or ABNIH23_RS33355

112. fatty-acid--CoA ligase (ISO17), EC 6.2.1.3
   ATP + Coenzyme A + Fatty acid (Iso-C17:0) <=> AMP + fa11coa, Iso-C17:0 CoA Isoheptadecanoyl-CoA + Diphosphate  (cytosol)
   Genes: ABNIH23_RS34100 or ABNIH23_RS31585 or ABNIH23_RS33355

113. 3-hydroxyacyl-CoA dehydrogenase (acetoacetyl-CoA), EC 1.1.1.35
   Acetoacetyl-CoA + proton + Nicotinamide adenine dinucleotide - reduced <=> (S)-3-hydroxybutanoyl-CoA(4-) + Nicotinamide adenine dinucleotide  (cytosol)
   Genes: ABNIH23_RS26560 and (ABNIH23_RS29695 or ABNIH23_RS38430 or ABNIH23_RS26560 or ABNIH23_RS26350 or ABNIH23_RS26825)

114. 3-hydroxyacyl-CoA dehydratase (3-hydroxybutanoyl-CoA), EC 4.2.1.17
   (S)-3-hydroxybutanoyl-CoA(4-) <=> crotonoyl-CoA(4-) + Water  (cytosol)
   Genes: ABNIH23_RS23475 or ABNIH23_RS38430 or ABNIH23_RS20955 or ABNIH23_RS26375 or ABNIH23_RS21230 or ABNIH23_RS31320

115. 3-hydroxyacyl-CoA dehydrogenase (3-oxohexanoyl-CoA), EC 1.1.1.35
   3-Oxohexanoyl-CoA + proton + Nicotinamide adenine dinucleotide - reduced <=> (S)-3-Hydroxyhexanoyl-CoA + Nicotinamide adenine dinucleotide  (cytosol)
   Genes: ABNIH23_RS26560 and (ABNIH23_RS38430 or ABNIH23_RS29695 or ABNIH23_RS26825 or ABNIH23_RS26560 or ABNIH23_RS26350)

116. 3-hydroxyacyl-CoA dehydrogenase (3-oxooctanoyl-CoA), EC 1.1.1.35
   3-Oxooctanoyl-CoA + proton + Nicotinamide adenine dinucleotide - reduced <=> (S)-3-Hydroxyoctanoyl-CoA + Nicotinamide adenine dinucleotide  (cytosol)
   Genes: (ABNIH23_RS26825 or ABNIH23_RS26560 or ABNIH23_RS26350 or ABNIH23_RS29695 or ABNIH23_RS38430) and ABNIH23_RS26560

117. 3-hydroxyacyl-CoA dehydratase (3-hydroxyoctanoyl-CoA), EC 4.2.1.17
   (S)-3-Hydroxyoctanoyl-CoA <=> Water + trans-Oct-2-enoyl-CoA  (cytosol)
   Genes: ABNIH23_RS23475 or ABNIH23_RS38430 or ABNIH23_RS26375 or ABNIH23_RS20955 or ABNIH23_RS21230 or ABNIH23_RS31320

118. acyl-CoA dehydrogenase (octanoyl-CoA), reversed, EC 1.3.8.7, 1.3.8.8
   proton + Nicotinamide adenine dinucleotide - reduced + trans-Oct-2-enoyl-CoA => Nicotinamide adenine dinucleotide + Octanoyl-CoA (n-C8:0CoA)  (cytosol)
   Genes: ABNIH23_RS24300 or ABNIH23_RS37130 or ABNIH23_RS22570 or ABNIH23_RS25515 or ABNIH23_RS28765 or ABNIH23_RS34185

119. 3-hydroxyacyl-CoA dehydrogenase (3-oxodecanoyl-CoA), EC 1.1.1.35
   3-Oxodecanoyl-CoA + proton + Nicotinamide adenine dinucleotide - reduced <=> (S)-3-Hydroxydecanoyl-CoA + Nicotinamide adenine dinucleotide  (cytosol)
   Genes: ABNIH23_RS26560 and (ABNIH23_RS26825 or ABNIH23_RS26350 or ABNIH23_RS26560 or ABNIH23_RS38430 or ABNIH23_RS29695)

120. 3-hydroxyacyl-CoA dehydratase (3-hydroxydecanoyl-CoA), EC 4.2.1.17
   (S)-3-Hydroxydecanoyl-CoA <=> trans-Dec-2-enoyl-CoA + Water  (cytosol)
   Genes: ABNIH23_RS21230 or ABNIH23_RS31320 or ABNIH23_RS38430 or ABNIH23_RS23475 or ABNIH23_RS20955 or ABNIH23_RS26375

121. acyl-CoA dehydrogenase (decanoyl-CoA), reversed, EC 1.3.8.7, 1.3.8.8
   trans-Dec-2-enoyl-CoA + proton + Nicotinamide adenine dinucleotide - reduced => Decanoyl-CoA (n-C10:0CoA) + Nicotinamide adenine dinucleotide  (cytosol)
   Genes: ABNIH23_RS37130 or ABNIH23_RS22570 or ABNIH23_RS24300 or ABNIH23_RS25515 or ABNIH23_RS28765 or ABNIH23_RS34185

122. 3-hydroxyacyl-CoA dehydrogenase (3-oxododecanoyl-CoA), EC 1.1.1.35
   3-Oxododecanoyl-CoA + proton + Nicotinamide adenine dinucleotide - reduced <=> (S)-3-Hydroxydodecanoyl-CoA + Nicotinamide adenine dinucleotide  (cytosol)
   Genes: (ABNIH23_RS26825 or ABNIH23_RS26350 or ABNIH23_RS26560 or ABNIH23_RS38430 or ABNIH23_RS29695) and ABNIH23_RS26560

123. 3-hydroxyacyl-CoA dehydratase (3-hydroxydodecanoyl-CoA), EC 4.2.1.17
   (S)-3-Hydroxydodecanoyl-CoA <=> trans-Dodec-2-enoyl-CoA + Water  (cytosol)
   Genes: ABNIH23_RS21230 or ABNIH23_RS31320 or ABNIH23_RS38430 or ABNIH23_RS23475 or ABNIH23_RS26375 or ABNIH23_RS20955

124. acyl-CoA dehydrogenase (dodecanoyl-CoA), reversed, EC 1.3.8.7, 1.3.8.8
   trans-Dodec-2-enoyl-CoA + proton + Nicotinamide adenine dinucleotide - reduced => Dodecanoyl-CoA (n-C12:0CoA) + Nicotinamide adenine dinucleotide  (cytosol)
   Genes: ABNIH23_RS34185 or ABNIH23_RS28765 or ABNIH23_RS25515 or ABNIH23_RS22570 or ABNIH23_RS37130 or ABNIH23_RS24300

125. 3-hydroxyacyl-CoA dehydrogenase (3-oxotetradecanoyl-CoA), EC 1.1.1.35
   3-Oxotetradecanoyl-CoA + proton + Nicotinamide adenine dinucleotide - reduced <=> (S)-3-Hydroxytetradecanoyl-CoA + Nicotinamide adenine dinucleotide  (cytosol)
   Genes: (ABNIH23_RS29695 or ABNIH23_RS38430 or ABNIH23_RS26825 or ABNIH23_RS26350 or ABNIH23_RS26560) and ABNIH23_RS26560

126. 3-hydroxyacyl-CoA dehydratase (3-hydroxytetradecanoyl-CoA), EC 4.2.1.17
   (S)-3-Hydroxytetradecanoyl-CoA <=> Water + trans-Tetradec-2-enoyl-CoA  (cytosol)
   Genes: ABNIH23_RS31320 or ABNIH23_RS21230 or ABNIH23_RS20955 or ABNIH23_RS26375 or ABNIH23_RS23475 or ABNIH23_RS38430

127. acyl-CoA dehydrogenase (tetradecanoyl-CoA), reversed, EC 1.3.8.7, 1.3.8.8
   proton + Nicotinamide adenine dinucleotide - reduced + trans-Tetradec-2-enoyl-CoA => Nicotinamide adenine dinucleotide + Tetradecanoyl-CoA (n-C14:0CoA)  (cytosol)
   Genes: ABNIH23_RS22570 or ABNIH23_RS37130 or ABNIH23_RS24300 or ABNIH23_RS34185 or ABNIH23_RS25515 or ABNIH23_RS28765

128. 3-hydroxyacyl-CoA dehydrogenase (3-oxohexadecanoyl-CoA), EC 1.1.1.35
   3-oxopalmitoyl-CoA(4-) + proton + Nicotinamide adenine dinucleotide - reduced <=> (S)-3-Hydroxyhexadecanoyl-CoA + Nicotinamide adenine dinucleotide  (cytosol)
   Genes: (ABNIH23_RS26825 or ABNIH23_RS26560 or ABNIH23_RS26350 or ABNIH23_RS38430 or ABNIH23_RS29695) and ABNIH23_RS26560

129. 3-hydroxyacyl-CoA dehydratase (3-hydroxyhexadecanoyl-CoA), EC 4.2.1.17
   (S)-3-Hydroxyhexadecanoyl-CoA <=> Water + trans-Hexadec-2-enoyl-CoA  (cytosol)
   Genes: ABNIH23_RS23475 or ABNIH23_RS38430 or ABNIH23_RS26375 or ABNIH23_RS20955 or ABNIH23_RS21230 or ABNIH23_RS31320

130. acyl-CoA dehydrogenase (hexadecanoyl-CoA), irreversible, EC 1.3.8.7, 1.3.8.8
   proton + trans-Hexadec-2-enoyl-CoA + Nicotinamide adenine dinucleotide - reduced => Nicotinamide adenine dinucleotide + Palmitoyl-CoA (n-C16:0CoA)  (cytosol)
   Genes: ABNIH23_RS28765 or ABNIH23_RS25515 or ABNIH23_RS34185 or ABNIH23_RS37130 or ABNIH23_RS22570 or ABNIH23_RS24300

131. 3-hydroxyadipyl-CoA dehydrogenase (NADH), EC 1.1.1.35
   (3S)-3-Hydroxyadipyl-CoA + Nicotinamide adenine dinucleotide => proton + Nicotinamide adenine dinucleotide - reduced + 3-Oxoadipyl-CoA  (cytosol)
   Genes: (ABNIH23_RS26350 or ABNIH23_RS26560 or ABNIH23_RS26825 or ABNIH23_RS38430 or ABNIH23_RS29695) and ABNIH23_RS26560

Genes: ABNIH23_RS34000, ABNIH23_RS21360, ABNIH23_RS29320, ABNIH23_RS25450, ABNIH23_RS21295, ABNIH23_RS29220, ABNIH23_RS31225, ABNIH23_RS37225, ABNIH23_RS24300, ABNIH23_RS37130, ABNIH23_RS22570, ABNIH23_RS25515, ABNIH23_RS28765, ABNIH23_RS34185, ABNIH23_RS25020, ABNIH23_RS23475, ABNIH23_RS38430, ABNIH23_RS20955, ABNIH23_RS26375, ABNIH23_RS21230, ABNIH23_RS31320, ABNIH23_RS26560, ABNIH23_RS31585, ABNIH23_RS34100, ABNIH23_RS33355, ABNIH23_RS29695, ABNIH23_RS26350, ABNIH23_RS26825